KBase model GCF_000306885.1: Exchange and demand reactions
Organism: Wolbachia endosymbiont of Onchocerca ochengi
21 reactions.

Boundary reactions, extracellular space, leaves the system: CO2; L-Alanine; L-Proline.
Boundary reactions, extracellular space, both ways: Co2+; Mg; Cl-; Zn2+; Mn2+; fe3; D-Glucose; NH3; Na+; Phosphate; Ca2+; K+; O2; H+; H2O; Sulfate; Cu2+.
Boundary reactions, cytosol, leaves the system: Biomass.